Pathway: Bacterial chemotaxis - Pseudomonas putida H8234
KEGG pathway pput02030
Organism: Pseudomonas putida H8234 (Prokaryotes > Bacteria > other Gammaproteobacteria > Pseudomonas)
Projected from a reference pathway through KEGG orthologs, so not all of it need apply to this organism.
Class: Cellular Processes > Cell motility

[Interactions and regulation (reference wiring, genes placed by orthology)]
  L483_24010 [cheA] activates L483_24020 [cheY], L483_19670 [cheB]/L483_24005 [cheB]/L483_11485 [cheBR] and L483_04055 [cheV]/L483_07890 [cheV]/L483_24310 [cheV] by phosphorylation.
  L483_19670 [cheB]/L483_24005 [cheB]/L483_11485 [cheBR] activates and inhibits L483_01615 [mcp] group (L483_01615 [mcp], L483_01630 [mcp], L483_02940 [mcp], L483_03055 [mcp], L483_03935 [mcp], L483_06625 [mcp], L483_07840 [mcp], L483_09190 [mcp], L483_10650 [mcp], L483_12215 [mcp], L483_13355 [mcp], L483_13585 [mcp], L483_14855 [mcp], L483_18635 [mcp], L483_19100 [mcp], L483_25280 [mcp], L483_26610 [mcp], L483_27785 [mcp], L483_30255 [mcp], L483_30260 [mcp]) and L483_07800 [aer]/L483_09225 [aer]/L483_24695 [aer] by demethylation.
  L483_07800 [aer]/L483_09225 [aer]/L483_24695 [aer] activates the complex of L483_23980 [cheW]/L483_23985 [cheW] + L483_24010 [cheA].
  L483_01615 [mcp] group activates the complex of L483_23980 [cheW]/L483_23985 [cheW] + L483_24010 [cheA].
  L483_24020 [cheY] acts indirectly on the complex of fliN + L483_24075 [fliM] + fliG.
  The complex of fliN + L483_24075 [fliM] + fliG acts indirectly on the complex of motC/L483_29675 [motA] + L483_23995 [motB]/L483_29670 [motB].
  L483_19675 [cheR]/L483_24305 [cheR]/L483_11485 [cheBR] activates and inhibits L483_01615 [mcp] group and L483_07800 [aer]/L483_09225 [aer]/L483_24695 [aer] by methylation.
  L483_24015 [cheZ] inhibits L483_24020 [cheY] by dephosphorylation.
  fliN inhibits L483_24020 [cheY] by dephosphorylation.
  D-Ribose activates L483_21240 [rbsB].
  Dipeptide activates L483_04470 [dppA] group (L483_04470 [dppA], L483_04480 [dppA], L483_04485 [dppA], L483_31570 [dppA]).

[Genes]
  L483_01615: methyl-accepting chemotaxis protein [K03406]
  L483_01630: chemotaxis protein [K03406]
  L483_02940: methyl-accepting chemotaxis protein [K03406]
  L483_03055: chemotaxis protein [K03406]
  L483_03935: chemotaxis protein [K03406]
  L483_06625: chemotaxis protein [K03406]
  L483_07840: chemotaxis protein [K03406]
  L483_09190: chemotaxis protein [K03406]
  L483_10650: chemotaxis protein [K03406]
  L483_12215: methyl-accepting chemotaxis protein [K03406]
  L483_13355: chemotaxis protein [K03406]
  L483_13585: pili assembly chaperone [K03406]
  L483_14855: pili assembly chaperone [K03406]
  L483_18635: methyl-accepting chemotaxis protein [K03406]
  L483_19100: methyl-accepting chemotaxis protein [K03406]
  L483_25280: methyl-accepting chemotaxis protein [K03406]
  L483_26610: chemotaxis protein [K03406]
  L483_27785: methyl-accepting chemotaxis protein [K03406]
  L483_30255: methyl-accepting chemotaxis protein [K03406]
  L483_30260: chemotaxis protein [K03406]
  L483_07800: chemotaxis protein [K03776]
  L483_09225: chemotaxis protein [K03776]
  L483_24695: chemotaxis protein [K03776]
  L483_21240: LacI family transcriptional regulator [K10439]
  L483_04470: peptide ABC transporter substrate-binding protein [K12368]
  L483_04480: ABC transporter [K12368]
  L483_04485: ABC transporter [K12368]
  L483_31570: peptide ABC transporter substrate-binding protein [K12368]
  L483_24010: chemotaxis protein CheA [K03407; EC 2.7.13.3]
  L483_23980: chemotaxis protein CheW [K03408]
  L483_23985: chemotaxis protein CheW [K03408]
  L483_24020: chemotaxis protein CheY [K03413]
  L483_24015: protein phosphatase [K03414]
  L483_19670: chemotaxis protein CheB [K03412; EC 3.1.1.61, 3.5.1.44]
  L483_24005: chemotaxis protein CheY [K03412; EC 3.1.1.61, 3.5.1.44]
  L483_11485: chemotaxis protein CheR [K13924; EC 2.1.1.80, 3.1.1.61]
  L483_04055: chemotaxis protein CheW [K03415]
  L483_07890: chemotaxis protein CheW [K03415]
  L483_24310: chemotaxis protein CheW [K03415]
  L483_19675: chemotaxis protein CheR [K00575; EC 2.1.1.80]
  L483_24305: chemotaxis protein CheR [K00575; EC 2.1.1.80]
  fliG (L483_24120): flagellar motor switch protein FliG [K02410]
  L483_24075: flagellar motor switch protein FliM [K02416]
  fliN (L483_24070): flagellar motor switch protein FliN [K02417]
  motC (L483_24000): flagellar motor protein [K02556]
  L483_29675: flagellar motor protein MotA [K02556]
  L483_23995: flagellar motor protein MotD [K02557]
  L483_29670: flagellar motor protein MotB [K02557]
